Saccharomyces cerevisiae-O-971.67342882049 (SandraCastilloPriego/CarveFungi): Aminoacyl-tRNA biosynthesis
Organism: Saccharomyces cerevisiae
19 reactions and 16 genes.
The model file names no subsystems; reactions are grouped by the subsystem or pathway that their identifiers have in BiGG, VMH, KEGG or MetaCyc, so a group may be only a fragment of its pathway.

- ATP(4-) + TRNA(Tyr) + L-tyrosine zwitterion -> AMP(2-) + diphosphate(3-) + Tyr-tRNA(Tyr) in the cytosol. L-Tyrosine:tRNA(Tyr) ligase (AMP-forming) (6.1.1.1), no gene assigned. KEGG R02918.
- ATP(4-) + L-methionine zwitterion + TRNA(Met) -> AMP(2-) + Met-tRNA(Met) + diphosphate(3-) in the cytosol. L-Methionine:tRNAMet ligase (AMP-forming) (6.1.1.10), encoded by NP_011780.3. KEGG R03659.
- ATP(4-) + L-serine zwitterion + TRNA(Ser) -> AMP(2-) + diphosphate(3-) + Ser-tRNA(Ser) in the cytosol. L-Serine:tRNA(Ser) ligase (AMP-forming) (6.1.1.11), encoded by NP_010306.1. KEGG R03662.
- L-aspartate + ATP(4-) + TRNA(Asp) -> AMP(2-) + Asp-tRNA(Asp) + diphosphate(3-) in the cytosol. L-Aspartate:tRNA(Asp) ligase (AMP-forming) (6.1.1.12|6.1.1.23), no gene assigned. KEGG R05577.
- ATP(4-) + glycine zwitterion + TRNA(Gly) -> AMP(2-) + Gly-tRNA(Gly) + diphosphate(3-) in the cytosol. glycine:tRNA(Gly) ligase (AMP-forming) (6.1.1.14), encoded by NP_015406.1 or NP_009679.2. KEGG R03654.
- ATP(4-) + L-proline zwitterion + TRNA(Pro) -> AMP(2-) + diphosphate(3-) + Pro-tRNA(Pro) in the cytosol. L-proline:tRNA(Pro) ligase (AMP-forming) (6.1.1.15), encoded by NP_011884.1. KEGG R03661.
- ATP(4-) + L-cysteine zwitterion + TRNA(Cys) -> AMP(2-) + Cys-tRNA(Cys) + diphosphate(3-) in the cytosol. L-Cysteine:tRNA(Cys) ligase (AMP-forming) (6.1.1.16), no gene assigned. KEGG R03650.
- ATP(4-) + L-glutamine zwitterion + TRNA(Gln) -> AMP(2-) + Gln-tRNA(Gln) + diphosphate(3-) in the cytosol. L-Glutamine:tRNA(Gln) ligase (AMP-forming) (6.1.1.18), encoded by NP_014811.3. KEGG R03652.
- L-argininium + ATP(4-) + TRNA(Arg) -> AMP(2-) + Arg-tRNA(Arg) + diphosphate(3-) in the cytosol. L-Arginine:tRNA(Arg) ligase (AMP-forming) (6.1.1.19), encoded by NP_010628.3. KEGG R03646.
- ATP(4-) + TRNA(Trp) + L-tryptophan zwitterion -> AMP(2-) + diphosphate(3-) + Trp-tRNA(Trp) in the cytosol. L-Tryptophan -tRNA(Trp) ligase (AMP-forming) (6.1.1.2), encoded by NP_014544.1. KEGG R03664.
- ATP(4-) + L-phenylalanine zwitterion + TRNA(Phe) -> AMP(2-) + Phe-tRNA(Phe) + diphosphate(3-) in the cytosol. L-Phenylalanine:tRNA(Ala) ligase (AMP-forming) (6.1.1.20), encoded by NP_013161.1. KEGG R03660.
- ATP(4-) + L-histidine zwitterion + TRNA(His) -> AMP(2-) + His-tRNA(His) + diphosphate(3-) in the cytosol. L-Histidine:tRNA(His) ligase (AMP-forming) (6.1.1.21), no gene assigned. KEGG R03655.
- L-asparagine zwitterion + ATP(4-) + TRNA(Asn) -> AMP(2-) + Asn-tRNA(Asn) + diphosphate(3-) in the cytosol. L-Asparagine:tRNA(Asn) ligase (AMP-forming) (6.1.1.22), encoded by NP_011883.1. KEGG R03648.
- ATP(4-) + L-threonine zwitterion + TRNA(Thr) -> AMP(2-) + diphosphate(3-) + Thr-tRNA(Thr) in the cytosol. L-Threonine:tRNA(Thr) ligase (AMP-forming) (6.1.1.3), encoded by NP_116578.3. KEGG R03663.
- ATP(4-) + L-leucine zwitterion + TRNA(Leu) -> AMP(2-) + Leu-tRNA(Leu) + diphosphate(3-) in the cytosol. L-Leucine:tRNA(Leu) ligase (AMP-forming) (6.1.1.4), encoded by NP_015165.1. KEGG R03657.
- ATP(4-) + L-isoleucine zwitterion + TRNA(Ile) -> AMP(2-) + Ile-tRNA(Ile) + diphosphate(3-) in the cytosol. L-Isoleucine:tRNA(Ile) ligase (AMP-forming) (6.1.1.5), encoded by NP_009477.1. KEGG R03656.
- ATP(4-) + L-lysinium + TRNA(Lys) -> AMP(2-) + Lys-tRNA(Lys) + diphosphate(3-) in the cytosol. L-lysine:tRNALys ligase (AMP-forming) (6.1.1.6), encoded by NP_010322.1. KEGG R03658.
- L-alanine zwitterion + ATP(4-) + TRNA(Ala) -> Ala-tRNA(Ala) + AMP(2-) + diphosphate(3-) in the cytosol. L-Alanine:tRNA(Ala) ligase (AMP-forming) (6.1.1.7), encoded by NP_014980.3. KEGG R03038.
- ATP(4-) + TRNA(Val) + L-valine zwitterion -> AMP(2-) + diphosphate(3-) + Val-tRNA(Val) in the cytosol. L-Valine:tRNAVal ligase (AMP-forming) (6.1.1.9), encoded by NP_011608.1. KEGG R03665.

Genes: NP_011780.3, NP_010306.1, NP_015406.1, NP_009679.2, NP_011884.1, NP_014811.3, NP_010628.3, NP_014544.1, NP_013161.1, NP_011883.1, NP_116578.3, NP_015165.1, NP_009477.1, NP_010322.1, NP_014980.3, NP_011608.1